Path2Models BMID000000140846: Galactose metabolism
Organism: Zymomonas mobilis subsp. mobilis (strain NCIB 11163)
5 reactions and 3 genes.
The model assigns no subsystems; reactions are grouped by the KEGG pathway of their KEGG reaction, so a group may be only a fragment of its pathway. Arrows are two-way because the pipeline did not curate directions.

1. ATP:alpha-D-glucose 6-phosphotransferase, EC 2.7.1.1, 2.7.1.2
   H(+) + alpha-D-glucose 6-phosphate(2-) + ADP <-> ATP + alpha-D-glucose  (intracellular)
   Genes: Za10_0871

2. alpha-D-Glucose 6-phosphate phosphohydrolase, EC 3.1.3.9
   H2O + alpha-D-glucose 6-phosphate(2-) <-> phosphate + alpha-D-glucose  (intracellular)
   Genes: Za10_0871

3. UTP:alpha-D-glucose-1-phosphate uridylyltransferase, EC 2.7.7.9
   H(+) + diphosphate(3-) + UDP-D-glucose(2-) <-> H(+) + UTP (3-) + alpha-D-glucose 1-phosphate(2-)  (intracellular)
   Genes: Za10_1459

4. Stachyose fructohydrolase, EC 3.2.1.26
   stachyose + H2O <-> beta-D-fructofuranose + manninotriose  (intracellular)
   Genes: Za10_0356

5. Raffinose fructohydrolase, EC 3.2.1.26
   H2O + raffinose <-> melibiose + beta-D-fructofuranose  (intracellular)
   Genes: Za10_0356

Genes: Za10_0871, Za10_1459, Za10_0356